Shewanella_baltica_A7_bc53_testmultiplegenomes (TheMEMOLab/SalmonMicrobialGenomeAtlas_SMGA): Inositol phosphate metabolism
Organism: Shewanella baltica
3 reactions and 1 gene.

1. Myo-Inositol 1-Phosphatase (MI1PP), EC 3.1.3.25
   H2O + 1D-myo-inositol 1-phosphate(2-) => myo-inositol + phosphate  (cytosol)
   Genes: Shewanella_baltica_A7_bc53__testmultiplegenomes.RAST.CDS.2223

2. Myo-Inositol 3-Phosphatase (MI3PP), EC 3.1.3.25
   H2O + 1D-myo-inositol 3-phosphate(2-) => myo-inositol + phosphate  (cytosol)
   Genes: Shewanella_baltica_A7_bc53__testmultiplegenomes.RAST.CDS.2223

3. Myo-Inositol 4-Phosphatase (MI4PP), EC 3.1.3.25
   H2O + 1D-myo-inositol 4-phosphate(2-) => myo-inositol + phosphate  (cytosol)
   Genes: Shewanella_baltica_A7_bc53__testmultiplegenomes.RAST.CDS.2223